Pathway: Pantothenate and CoA biosynthesis - Enterobacter cloacae subsp. dissolvens SDM
KEGG pathway enl00770
Organism: Enterobacter cloacae subsp. dissolvens SDM (Prokaryotes > Bacteria > Enterobacteria > Enterobacter)
Derived from the reference map by orthology, which does not show that the pathway is active here.
Only part of this genome's gene assignments is listed here.
Class: Metabolism > Metabolism of cofactors and vitamins

Pantothenate biosynthesis, valine/L-aspartate => pantothenate (module M00119, complete in this genome)
Step 1: L-Valine <=> 3-Methyl-2-oxobutanoic acid. L-Valine + 2-Oxoglutarate <=> 3-Methyl-2-oxobutanoic acid + L-Glutamate (R01214, EC 2.6.1.42). Catalysed by branched-chain amino acid aminotransferase: A3UG_22280.
Step 2: 3-Methyl-2-oxobutanoic acid => 2-Dehydropantoate. 5,10-Methylenetetrahydrofolate + 3-Methyl-2-oxobutanoic acid + H2O <=> Tetrahydrofolate + 2-Dehydropantoate (R01226, EC 2.1.2.11). Catalysed by 3-methyl-2-oxobutanoate hydroxymethyltransferase: panB (A3UG_03930).
Step 3: 2-Dehydropantoate <=> (R)-Pantoate. Reaction R02472.
Step 4: New starting compound: L-Aspartate => beta-Alanine. Reaction R00489.
Step 5: (R)-Pantoate + beta-Alanine => Pantothenate. ATP + (R)-Pantoate + beta-Alanine <=> AMP + Diphosphate + Pantothenate (R02473, EC 6.3.2.1). Catalysed by pantoate--beta-alanine ligase: panC (A3UG_03925).

Further reactions
Pantetheine 4'-phosphate <=> Dephospho-CoA. ATP + Pantetheine 4'-phosphate <=> Diphosphate + Dephospho-CoA (R03035, EC 2.7.7.3). Catalysed by pantetheine-phosphate adenylyltransferase: coaD (A3UG_00705).
Dephospho-CoA => CoA. ATP + Dephospho-CoA <=> ADP + CoA (R00130, EC 2.7.1.24). Catalysed by dephospho-CoA kinase: coaE (A3UG_03735).
3-Aminopropanal => beta-Alanine. 3-Aminopropanal + NAD+ + H2O <=> beta-Alanine + NADH + H+ (R00904, EC 1.2.1.3). Catalysed by aldehyde dehydrogenase (NAD+): A3UG_02880.
Pantetheine 4'-phosphate <=> Dephospho-CoA. Dephospho-CoA + H2O <=> Pantetheine 4'-phosphate + AMP (R03036, EC 3.6.1.9). Catalysed by nucleoside triphosphate diphosphatase: mazG (A3UG_18105).
CoA + Apo-[acyl-carrier protein] => Acyl-carrier protein + Adenosine 3',5'-bisphosphate. CoA + Apo-[acyl-carrier protein] <=> Adenosine 3',5'-bisphosphate + Acyl-carrier protein (R01625, EC 2.7.8.7). Catalysed by enterobactin synthetase component D / holo-[acyl-carrier protein] synthase: A3UG_02320.
Pyruvate => (S)-2-Acetolactate. (S)-2-Acetolactate + CO2 <=> 2 Pyruvate (R00226, EC 2.2.1.6). Catalysed by acetolactate synthase I/II/III large subunit: A3UG_18765; acetolactate synthase II small subunit: ilvM (A3UG_22285).

Modules complete in this genome
Valine/isoleucine biosynthesis, pyruvate => valine / 2-oxobutanoate => isoleucine (M00019)
Pantothenate biosynthesis, valine/L-aspartate => pantothenate (M00119)
Coenzyme A biosynthesis, pantothenate => CoA (M00120)
